One subsystem of EMBL GEMs Bacillus sinesaloumensis Marseille P3516, a genome-scale metabolic model of Bacillus sinesaloumensis Marseille P3516: 11 reactions and 5 genes.
The model file names no subsystems; reactions are grouped by the subsystem or pathway that their identifiers have in BiGG, VMH, KEGG or MetaCyc, so a group may be only a fragment of its pathway.

1. Murein D,D-carboxypeptidase (murein5p3p) (periplasm), EC 3.4.16.4
   H2O + Two linked disacharide pentapeptide and tripeptide murein units (uncrosslinked, middle of chain) -> D-Alanine + Two linked disacharide tetrapeptide and tripeptide murein units (uncrosslinked, middle of chain)  (periplasm)
   Genes: WP_077618063.1 or WP_077620124.1

2. Murein polymerizing transglycosylase
   2 Undecaprenyl-diphospho-N-acetylmuramoyl-(N-acetylglucosamine)-L-ala-D-glu-meso-2,6-diaminopimeloyl-D-ala-D-ala [cytosol] -> 2 H+ [cytosol] + 2 Undecaprenyl diphosphate [cytosol] + Two linked disacharide pentapeptide murein units (uncrosslinked, middle of chain) [periplasm]
   Genes: WP_077617730.1 or WP_077619952.1

3. Murein crosslinking transpeptidase 1A:(A2pm->D-ala) (periplasm)
   Two linked disacharide pentapeptide murein units (uncrosslinked, middle of chain) -> D-Alanine + Two disacharide linked murein units, pentapeptide crosslinked tetrapeptide (A2pm->D-ala) (middle of chain)  (periplasm)
   Genes: WP_077619750.1

4. Murein D,D-carboxypeptidase (murein5px4p) (periplasm), EC 3.4.16.4
   H2O + Two disacharide linked murein units, pentapeptide crosslinked tetrapeptide (A2pm->D-ala) (middle of chain) -> D-Alanine + Two disacharide linked murein units, tetrapeptide corsslinked tetrapeptide (A2pm->D-ala) (middle of chain)  (periplasm)
   Genes: WP_077618063.1 or WP_077620124.1

5. Murein crosslinking transpeptidase 1B:(A2pm->A2pm) (periplasm)
   Two linked disacharide pentapeptide murein units (uncrosslinked, middle of chain) -> D-Alanyl-D-alanine + Two disacharide linked murein units, pentapeptide corsslinked tripeptide (A2pm->A2pm) (middle of chain)  (periplasm)
   Genes: WP_077619750.1

6. Murein L,D-carboxypeptidase (murein5px3p) (periplasm), EC 3.4.17.13
   H2O + Two disacharide linked murein units, pentapeptide corsslinked tripeptide (A2pm->A2pm) (middle of chain) -> D-Alanyl-D-alanine + Two disacharide linked murein units, tripeptide crosslinked tripeptide (A2pm->A2pm) (middle of chain)  (periplasm)

7. Murein D,D-carboxypeptidase (murein5p5p) (periplasm), EC 3.4.16.4
   H2O + Two linked disacharide pentapeptide murein units (uncrosslinked, middle of chain) -> D-Alanine + Two linked disacharide pentapeptide and tetrapeptide murein units (uncrosslinked, middle of chain)  (periplasm)
   Genes: WP_077618063.1 or WP_077620124.1

8. Murein D,D-carboxypeptidase (murein5p4p) (periplasm), EC 3.4.16.4
   H2O + Two linked disacharide pentapeptide and tetrapeptide murein units (uncrosslinked, middle of chain) -> D-Alanine + Two linked disacharide tetrapeptide murein units (uncrosslinked, middle of chain)  (periplasm)
   Genes: WP_077618063.1 or WP_077620124.1

9. Murein polymerizing transglycosylase 2 (three linked units)
   Undecaprenyl-diphospho-N-acetylmuramoyl-(N-acetylglucosamine)-L-ala-D-glu-meso-2,6-diaminopimeloyl-D-ala-D-ala [cytosol] + Two linked disacharide pentapeptide murein units (uncrosslinked, middle of chain) [periplasm] -> H+ [cytosol] + Undecaprenyl diphosphate [cytosol] + Three linked disacharide pentapeptide murein units (uncrosslinked, middle of chain) [periplasm]

10. Murein crosslinking transpeptidase 1A:(A2pm->D-ala) (periplasm)
   Three linked disacharide pentapeptide murein units (uncrosslinked, middle of chain) -> 2 D-Alanine + Three disacharide linked murein units (pentapeptide crosslinked tetrapeptide (A2pm->D-ala) tetrapeptide corsslinked tetrapeptide (A2pm->D-ala)) (middle of chain)  (periplasm)
   Genes: WP_077619750.1

11. Murein D,D-carboxypeptidase (murein5px4px4p) (periplasm), EC 3.4.16.4
   H2O + Three disacharide linked murein units (pentapeptide crosslinked tetrapeptide (A2pm->D-ala) tetrapeptide corsslinked tetrapeptide (A2pm->D-ala)) (middle of chain) -> D-Alanine + Three disacharide linked murein units (tetrapeptide crosslinked tetrapeptide (A2pm->D-ala) & tetrapeptide corsslinked tetrapeptide (A2pm->D-ala)) (middle of chain)  (periplasm)
   Genes: WP_077618063.1 or WP_077620124.1

Subsystem: Murein Biosynthesis